# Valine, leucine and isoleucine biosynthesis - Acinetobacter baumannii AB307-0294
KEGG pathway abb00290
Organism: Acinetobacter baumannii AB307-0294 (Prokaryotes > Bacteria > other Gammaproteobacteria > Acinetobacter)
Genes are placed on KEGG's reference pathway by orthology. The organism may not use every step.
Class: Metabolism > Amino acid metabolism

## Valine/isoleucine biosynthesis, pyruvate => valine / 2-oxobutanoate => isoleucine (module M00019, complete in this genome)
(1) Pyruvate => (S)-2-Acetolactate. (S)-2-Acetolactate + CO2 <=> 2 Pyruvate (R00226, EC 2.2.1.6). Catalysed by acetolactate synthase I/II/III large subunit: ilvB (ABBFA_02630), ilvI (ABBFA_02987); acetolactate synthase I/III small subunit: ilvH (ABBFA_02986).
(2) (S)-2-Acetolactate <=> 3-Hydroxy-3-methyl-2-oxobutanoic acid (R05071, EC 1.1.1.86). Catalysed by ketol-acid reductoisomerase: ilvC (ABBFA_02985).
(3) 3-Hydroxy-3-methyl-2-oxobutanoic acid <=> (R)-2,3-Dihydroxy-3-methylbutanoate. (R)-2,3-Dihydroxy-3-methylbutanoate + NADP+ <=> 3-Hydroxy-3-methyl-2-oxobutanoic acid + NADPH + H+ (R04440, EC 1.1.1.86). Catalysed by ketol-acid reductoisomerase: ilvC.
Alternative to steps 2-3: (S)-2-Acetolactate => (R)-2,3-Dihydroxy-3-methylbutanoate. (R)-2,3-Dihydroxy-3-methylbutanoate + NADP+ <=> (S)-2-Acetolactate + NADPH + H+ (R04439, EC 1.1.1.86). Catalysed by ketol-acid reductoisomerase: ilvC.
(4) (R)-2,3-Dihydroxy-3-methylbutanoate => 3-Methyl-2-oxobutanoic acid. (R)-2,3-Dihydroxy-3-methylbutanoate <=> 3-Methyl-2-oxobutanoic acid + H2O (R04441, EC 4.2.1.9). Catalysed by dihydroxy-acid dehydratase: ilvD (ABBFA_00023).
(5) 3-Methyl-2-oxobutanoic acid => L-Valine. L-Valine + 2-Oxoglutarate <=> 3-Methyl-2-oxobutanoic acid + L-Glutamate (R01214, EC 2.6.1.42). Catalysed by branched-chain amino acid aminotransferase: ilvE (ABBFA_00560).
(6) New starting compound: 2-Oxobutanoate => (S)-2-Aceto-2-hydroxybutanoate. Pyruvate + 2-Oxobutanoate <=> (S)-2-Aceto-2-hydroxybutanoate + CO2 (R08648, EC 2.2.1.6). Catalysed by acetolactate synthase I/II/III large subunit: ilvB, ilvI; acetolactate synthase I/III small subunit: ilvH.
(7) (S)-2-Aceto-2-hydroxybutanoate <=> (R)-3-Hydroxy-3-methyl-2-oxopentanoate (R05069, EC 1.1.1.86). Catalysed by ketol-acid reductoisomerase: ilvC.
(8) (R)-3-Hydroxy-3-methyl-2-oxopentanoate <=> (R)-2,3-Dihydroxy-3-methylpentanoate. (R)-2,3-Dihydroxy-3-methylpentanoate + NADP+ <=> (R)-3-Hydroxy-3-methyl-2-oxopentanoate + NADPH + H+ (R05068, EC 1.1.1.86). Catalysed by ketol-acid reductoisomerase: ilvC.
(9) (R)-2,3-Dihydroxy-3-methylpentanoate => (S)-3-Methyl-2-oxopentanoic acid. (R)-2,3-Dihydroxy-3-methylpentanoate <=> (S)-3-Methyl-2-oxopentanoic acid + H2O (R05070, EC 4.2.1.9). Catalysed by dihydroxy-acid dehydratase: ilvD.
(10) (S)-3-Methyl-2-oxopentanoic acid => L-Isoleucine. L-Isoleucine + 2-Oxoglutarate <=> (S)-3-Methyl-2-oxopentanoic acid + L-Glutamate (R02199, EC 2.6.1.42). Catalysed by branched-chain amino acid aminotransferase: ilvE.

## Leucine biosynthesis, 2-oxoisovalerate => 2-oxoisocaproate (module M00432, complete in this genome)
(1) 3-Methyl-2-oxobutanoic acid + Acetyl-CoA => alpha-Isopropylmalate. alpha-Isopropylmalate + CoA <=> Acetyl-CoA + 3-Methyl-2-oxobutanoic acid + H2O (R01213, EC 2.3.3.13). Catalysed by 2-isopropylmalate synthase: leuA (ABBFA_03035).
(2) alpha-Isopropylmalate <=> (2R,3S)-3-Isopropylmalate. alpha-Isopropylmalate <=> 2-Isopropylmaleate + H2O (R03968, EC 4.2.1.33). Catalysed by 3-isopropylmalate/(R)-2-methylmalate dehydratase large subunit: leuC (ABBFA_03093); 3-isopropylmalate/(R)-2-methylmalate dehydratase small subunit: leuD (ABBFA_03092). Then: (2R,3S)-3-Isopropylmalate <=> 2-Isopropylmaleate + H2O (R04001, EC 4.2.1.33). Catalysed by 3-isopropylmalate/(R)-2-methylmalate dehydratase large subunit: leuC; 3-isopropylmalate/(R)-2-methylmalate dehydratase small subunit: leuD.
(3) (2R,3S)-3-Isopropylmalate => 4-Methyl-2-oxopentanoate. (2R,3S)-3-Isopropylmalate + NAD+ <=> (2S)-2-Isopropyl-3-oxosuccinate + NADH + H+ (R04426, EC 1.1.1.85). Catalysed by 3-isopropylmalate dehydrogenase: leuB (ABBFA_03090). Then: 4-Methyl-2-oxopentanoate + CO2 <=> (2S)-2-Isopropyl-3-oxosuccinate (R01652). Non-enzymatic.

## Isoleucine biosynthesis, pyruvate => 2-oxobutanoate (module M00535, partly present)
(1) Pyruvate => (R)-2-Methylmalate. Reaction R07399. No gene is listed for this step.
(2) (R)-2-Methylmalate => 2-Methylmaleate. (R)-2-Methylmalate <=> 2-Methylmaleate + H2O (R03896, EC 4.2.1.35). Catalysed by 3-isopropylmalate/(R)-2-methylmalate dehydratase large subunit: leuC; 3-isopropylmalate/(R)-2-methylmalate dehydratase small subunit: leuD.
(3) 2-Methylmaleate => D-erythro-3-Methylmalate. 2-Methylmaleate + H2O <=> D-erythro-3-Methylmalate (R03898, EC 4.2.1.35). Catalysed by 3-isopropylmalate/(R)-2-methylmalate dehydratase large subunit: leuC; 3-isopropylmalate/(R)-2-methylmalate dehydratase small subunit: leuD.
(4) D-erythro-3-Methylmalate => 2-Oxobutanoate. 2-Oxobutanoate + CO2 + NADH + H+ <=> D-erythro-3-Methylmalate + NAD+ (R00994, EC 1.1.1.85). Catalysed by 3-isopropylmalate dehydrogenase: leuB.

## Further reactions
L-Threonine => 2-Oxobutanoate. L-Threonine <=> 2-Oxobutanoate + Ammonia (R00996, EC 4.3.1.19). Catalysed by threonine dehydratase: tdcB_1 (ABBFA_00676), ilvA (ABBFA_01519).
3-Methyl-2-oxobutanoic acid <=> L-Valine. L-Valine + Pyruvate <=> 3-Methyl-2-oxobutanoic acid + L-Alanine (R01215, EC 2.6.1.66). Catalysed by alanine-synthesizing transaminase: alaA (ABBFA_01994).
L-Leucine <=> 4-Methyl-2-oxopentanoate. L-Leucine + 2-Oxoglutarate <=> 4-Methyl-2-oxopentanoate + L-Glutamate (R01090, EC 2.6.1.42). Catalysed by branched-chain amino acid aminotransferase: ilvE.

## Compounds on the reference map, across all species
Pyruvate; Acetyl-CoA; 2-Oxobutanoate; L-Leucine; 3-Methyl-2-oxobutanoic acid; L-Valine; L-Threonine; 4-Methyl-2-oxopentanoate; L-Isoleucine; (S)-3-Methyl-2-oxopentanoic acid; 2-Methylmaleate; alpha-Isopropylmalate; (R)-2-Methylmalate; 2-Isopropylmaleate; 3-Hydroxy-3-methyl-2-oxobutanoic acid; (2S)-2-Isopropyl-3-oxosuccinate; (R)-2,3-Dihydroxy-3-methylbutanoate; (2R,3S)-3-Isopropylmalate; (S)-2-Aceto-2-hydroxybutanoate; (R)-2,3-Dihydroxy-3-methylpentanoate; (S)-2-Acetolactate; D-erythro-3-Methylmalate; (R)-3-Hydroxy-3-methyl-2-oxopentanoate

## Modules complete in this genome
Valine/isoleucine biosynthesis, pyruvate => valine / 2-oxobutanoate => isoleucine (M00019)
Isoleucine biosynthesis, threonine => 2-oxobutanoate => isoleucine (M00570)
Leucine biosynthesis, 2-oxoisovalerate => 2-oxoisocaproate (M00432)

## Related pathways
Glycine, serine and threonine metabolism; Valine, leucine and isoleucine degradation; Pyruvate metabolism
